Glyoxylate and dicarboxylate metabolism - Mycobacterium intracellulare subsp. intracellulare
KEGG pathway mid00630
Organism: Mycobacterium intracellulare subsp. intracellulare (Prokaryotes > Bacteria > Actinomycetota > Mycobacterium)
The steps and any description are KEGG's general ones. This genome's genes are matched to them by orthology.
Class: Metabolism > Carbohydrate metabolism

Glyoxylate cycle (module M00012, complete in this genome)
1. Acetyl-CoA + Oxaloacetate <=> Citrate. Citrate + CoA <=> Acetyl-CoA + H2O + Oxaloacetate (R00351, EC 2.3.3.1, 2.3.3.5). Catalysed by citrate synthase: MIP_00656, MIP_01484, MIP_01490.
2. Citrate <=> cis-Aconitate. Citrate <=> cis-Aconitate + H2O (R01325, EC 4.2.1.3). Catalysed by aconitate hydratase: MIP_04668, MIP_02755.
3. cis-Aconitate <=> Isocitrate. Isocitrate <=> cis-Aconitate + H2O (R01900, EC 4.2.1.3). Catalysed by aconitate hydratase: MIP_04668, MIP_02755.
4. Isocitrate => Glyoxylate. Isocitrate <=> Succinate + Glyoxylate (R00479, EC 4.1.3.1). Catalysed by isocitrate/methylisocitrate lyase: MIP_06933, MIP_03653.
5. Acetyl-CoA + Glyoxylate <=> (S)-Malate. (S)-Malate + CoA <=> Acetyl-CoA + H2O + Glyoxylate (R00472, EC 2.3.3.9). Catalysed by malate synthase: MIP_03936.
6. (S)-Malate <=> Oxaloacetate. (S)-Malate + NAD+ <=> Oxaloacetate + NADH + H+ (R00342, EC 1.1.1.37). Catalysed by malate dehydrogenase: MIP_02041.

Propanoyl-CoA metabolism, propanoyl-CoA => succinyl-CoA (module M00741, complete in this genome)
1. Propanoyl-CoA => (S)-Methylmalonyl-CoA. ATP + Propanoyl-CoA + HCO3- <=> ADP + Orthophosphate + (S)-Methylmalonyl-CoA (R01859, EC 6.4.1.3). Catalysed by acetyl-CoA/propionyl-CoA/long-chain acyl-CoA carboxylase, biotin carboxylase, biotin carboxyl carrier protein: MIP_06207; acetyl-CoA/propionyl-CoA carboxylase carboxyl transferase subunit: MIP_03075; propionyl-CoA/long-chain acyl-CoA carboxylase carboxyl transferase subunit: MIP_06200; acyl-CoA carboxylase epsilon subunit: MIP_06202.
2. (S)-Methylmalonyl-CoA => (R)-Methylmalonyl-CoA. (R)-Methylmalonyl-CoA <=> (S)-Methylmalonyl-CoA (R02765, EC 5.1.99.1). Catalysed by methylmalonyl-CoA/ethylmalonyl-CoA epimerase: MIP_02215.
3. (R)-Methylmalonyl-CoA <=> Succinyl-CoA (R00833, EC 5.4.99.2). Catalysed by methylmalonyl-CoA mutase: MIP_04631, MIP_04635; methylmalonyl-CoA mutase, N-terminal domain: MIP_01232; methylmalonyl-CoA mutase, C-terminal domain: MIP_01233.

Further reactions
- Acetyl-CoA => Acetoacetyl-CoA. 2 Acetyl-CoA <=> CoA + Acetoacetyl-CoA (R00238, EC 2.3.1.9). Catalysed by acetyl-CoA C-acetyltransferase: MIP_00213, MIP_00215, MIP_05710, MIP_01780, MIP_07297, MIP_00959, MIP_00974, MIP_01002, MIP_01433, MIP_02216, MIP_02256, MIP_01569, MIP_01517, MIP_00318, MIP_03985, MIP_03750, MIP_02295.
- (2S)-Ethylmalonyl-CoA <=> (2R)-Ethylmalonyl-CoA (R09979, EC 5.1.99.1). Catalysed by methylmalonyl-CoA/ethylmalonyl-CoA epimerase: MIP_02215.
- 2-Phosphoglycolate => Glycolate. 2-Phosphoglycolate + H2O <=> Glycolate + Orthophosphate (R01334, EC 3.1.3.18). Catalysed by phosphoglycolate phosphatase: MIP_03103.
- Glycolate + Oxygen <=> Glyoxylate + Hydrogen peroxide (R00475, EC 1.1.3.15). Catalysed by glycolate dehydrogenase FAD-linked subunit: MIP_02096, MIP_03016.
- Hydrogen peroxide => Oxygen. 2 Hydrogen peroxide <=> Oxygen + 2 H2O (R00009, EC 1.11.1.6). Catalysed by catalase: MIP_05918, MIP_05054.
- Glycine => L-Serine. 5,10-Methylenetetrahydrofolate + Glycine + H2O <=> Tetrahydrofolate + L-Serine (R00945, EC 2.1.2.1). Catalysed by glycine hydroxymethyltransferase: MIP_01805.
- Glycine => Ammonia. Glycine + Tetrahydrofolate + NAD+ <=> 5,10-Methylenetetrahydrofolate + Ammonia + CO2 + NADH + H+ (R01221, EC 1.4.1.27). Catalysed by glycine cleavage system P protein (glycine dehydrogenase): MIP_03926; dihydrolipoyl dehydrogenase: MIP_06940; glycine cleavage system T protein (aminomethyltransferase): MIP_03157; glycine cleavage system H protein: MIP_03918.
- Formate <=> CO2. Formate + NAD+ <=> H+ + CO2 + NADH (R00519, EC 1.17.1.9). Catalysed by formate dehydrogenase: MIP_07321.
- Oxalyl-CoA => Formyl-CoA. Oxalyl-CoA <=> Formyl-CoA + CO2 (R01908, EC 4.1.1.8). Catalysed by oxalyl-CoA decarboxylase: MIP_07598.
- 2-Oxoglutarate + Glyoxylate => 2-Hydroxy-3-oxoadipate. 2-Hydroxy-3-oxoadipate + CO2 <=> 2-Oxoglutarate + Glyoxylate (R00474, EC 2.2.1.5). Catalysed by multifunctional 2-oxoglutarate metabolism enzyme: MIP_02052.
- Glycolate => Glyoxylate. Glycolate + Acceptor <=> Glyoxylate + Reduced acceptor (R00476, EC 1.1.99.14). Catalysed by glycolate dehydrogenase FAD-linked subunit: MIP_02096, MIP_03016.
- L-Glutamate => L-Glutamine. ATP + L-Glutamate + Ammonia <=> ADP + Orthophosphate + L-Glutamine (R00253, EC 6.3.1.2). Catalysed by glutamine synthetase: MIP_04020, MIP_03125, MIP_03139, MIP_05364.
- D-Glycerate => 2-Phospho-D-glycerate. D-Glycerate + ATP <=> 2-Phospho-D-glycerate + ADP (R08572, EC 2.7.1.165). Catalysed by glycerate 2-kinase: MIP_03165.
- Acetate => Acetyl-CoA. ATP + Acetate + CoA <=> AMP + Diphosphate + Acetyl-CoA (R00235, EC 6.2.1.1). Catalysed by acetyl-CoA synthetase: MIP_00812.

Modules complete in this genome
- Glyoxylate cycle (M00012)
- Propanoyl-CoA metabolism, propanoyl-CoA => succinyl-CoA (M00741)
- Glycine cleavage system (M00621)
